Metabolic pathways - Streptomyces platensis (part 2 of 9)
KEGG pathway spla01100
Organism: Streptomyces platensis (Prokaryotes > Bacteria > Actinomycetota > Streptomyces)
Derived from the reference map by orthology, which does not show that the pathway is active here.
Only part of this genome's gene assignments is listed here.

Tetracycline/oxytetracycline biosynthesis, pretetramide => tetracycline/oxytetracycline (module M00780, complete in this genome):
Step 9: 5a,11a-Dehydrooxytetracycline <=> Oxytetracycline. Oxytetracycline + Coenzyme F420 <=> 5a,11a-Dehydrooxytetracycline + Reduced coenzyme F420 (R09192, EC 1.3.98.4). Catalysed by 5a,11a-dehydrotetracycline reductase: CP981_34450.

Gluconeogenesis, oxaloacetate => fructose-6P (module M00003, complete in this genome):
Step 1: Oxaloacetate <=> Phosphoenolpyruvate. GTP + Oxaloacetate <=> GDP + Phosphoenolpyruvate + CO2 (R00431, EC 4.1.1.32). Catalysed by phosphoenolpyruvate carboxykinase (GTP): CP981_24870. Alternatively: ITP + Oxaloacetate <=> IDP + Phosphoenolpyruvate + CO2 (R00726, EC 4.1.1.32). Catalysed by phosphoenolpyruvate carboxykinase (GTP): CP981_24870.
Step 2: Phosphoenolpyruvate <=> 2-Phospho-D-glycerate. Reaction R00658 (CP981_15765), as in step 9 of module M00001.
Step 3: 2-Phospho-D-glycerate <=> 3-Phospho-D-glycerate. Reaction R01518 (CP981_22870, CP981_06745), as in step 8 of module M00001.
Step 4: 3-Phospho-D-glycerate <=> 3-Phospho-D-glyceroyl phosphate. Reaction R01512 (pgk), as in step 7 of module M00001.
Step 5: 3-Phospho-D-glyceroyl phosphate <=> D-Glyceraldehyde 3-phosphate. Reaction R01061 (gap, CP981_29240), as in step 6 of module M00001.
Step 6: D-Glyceraldehyde 3-phosphate <=> Glycerone phosphate. Reaction R01015 (CP981_09605), as in step 5 of module M00001.
Step 7: Glycerone phosphate + D-Glyceraldehyde 3-phosphate <=> D-Fructose 1,6-bisphosphate. Reaction R01068 (CP981_18595, CP981_32175), as in step 4 of module M00001.
Step 8: D-Fructose 1,6-bisphosphate <=> D-Fructose 6-phosphate. D-Fructose 1,6-bisphosphate + H2O <=> D-Fructose 6-phosphate + Orthophosphate (R00762, EC 3.1.3.11). Catalysed by fructose-1,6-bisphosphatase II: glpX (CP981_25140).

C5 isoprenoid biosynthesis, non-mevalonate pathway (module M00096, complete in this genome):
Step 1: D-Glyceraldehyde 3-phosphate + Pyruvate <=> 1-Deoxy-D-xylulose 5-phosphate. Pyruvate + D-Glyceraldehyde 3-phosphate <=> 1-Deoxy-D-xylulose 5-phosphate + CO2 (R05636, EC 2.2.1.7). Catalysed by 1-deoxy-D-xylulose-5-phosphate synthase: dxs (CP981_29605).
Step 2: 1-Deoxy-D-xylulose 5-phosphate <=> 2-C-Methyl-D-erythritol 4-phosphate. 2-C-Methyl-D-erythritol 4-phosphate + NADP+ <=> 1-Deoxy-D-xylulose 5-phosphate + NADPH + H+ (R05688, EC 1.1.1.267). Catalysed by 1-deoxy-D-xylulose-5-phosphate reductoisomerase: CP981_28130.
Step 3: 2-C-Methyl-D-erythritol 4-phosphate <=> 4-(Cytidine 5'-diphospho)-2-C-methyl-D-erythritol. 2-C-Methyl-D-erythritol 4-phosphate + CTP <=> 4-(Cytidine 5'-diphospho)-2-C-methyl-D-erythritol + Diphosphate (R05633, EC 2.7.7.60). Catalysed by 2-C-methyl-D-erythritol 4-phosphate cytidylyltransferase: CP981_22910.
Step 4: 4-(Cytidine 5'-diphospho)-2-C-methyl-D-erythritol <=> 2-Phospho-4-(cytidine 5'-diphospho)-2-C-methyl-D-erythritol. 4-(Cytidine 5'-diphospho)-2-C-methyl-D-erythritol + ATP <=> 2-Phospho-4-(cytidine 5'-diphospho)-2-C-methyl-D-erythritol + ADP (R05634, EC 2.7.1.148). Catalysed by 4-diphosphocytidyl-2-C-methyl-D-erythritol kinase: CP981_16040.
Step 5: 2-Phospho-4-(cytidine 5'-diphospho)-2-C-methyl-D-erythritol <=> 2-C-Methyl-D-erythritol 2,4-cyclodiphosphate. 2-Phospho-4-(cytidine 5'-diphospho)-2-C-methyl-D-erythritol <=> 2-C-Methyl-D-erythritol 2,4-cyclodiphosphate + CMP (R05637, EC 4.6.1.12). Catalysed by 2-C-methyl-D-erythritol 2,4-cyclodiphosphate synthase: CP981_22915.
Step 6: 2-C-Methyl-D-erythritol 2,4-cyclodiphosphate <=> 1-Hydroxy-2-methyl-2-butenyl 4-diphosphate. 2-C-Methyl-D-erythritol 2,4-cyclodiphosphate + 2 Reduced ferredoxin <=> 1-Hydroxy-2-methyl-2-butenyl 4-diphosphate + H2O + 2 Oxidized ferredoxin (R08689, EC 1.17.7.1). Catalysed by (E)-4-hydroxy-3-methylbut-2-enyl-diphosphate synthase: CP981_28140. Alternatively: 1-Hydroxy-2-methyl-2-butenyl 4-diphosphate + H2O + Oxidized flavodoxin <=> 2-C-Methyl-D-erythritol 2,4-cyclodiphosphate + Reduced flavodoxin (R10859, EC 1.17.7.3). Catalysed by (E)-4-hydroxy-3-methylbut-2-enyl-diphosphate synthase: CP981_28140.
Step 7: 1-Hydroxy-2-methyl-2-butenyl 4-diphosphate <=> Isopentenyl diphosphate. 1-Hydroxy-2-methyl-2-butenyl 4-diphosphate + 2 Reduced ferredoxin + 2 H+ <=> Isopentenyl diphosphate + 2 Oxidized ferredoxin + H2O (R05884, EC 1.17.7.4). Catalysed by 4-hydroxy-3-methylbut-2-en-1-yl diphosphate reductase: CP981_25170.
Step 8: Isopentenyl diphosphate <=> Dimethylallyl diphosphate (R01123, EC 5.3.3.2). Catalysed by isopentenyl-diphosphate Delta-isomerase: CP981_32385.

Heme biosynthesis, bacteria, glutamyl-tRNA => coproporphyrin III => heme (module M00926, complete in this genome):
Step 1: L-Glutamyl-tRNA(Glu) <=> (S)-4-Amino-5-oxopentanoate. L-Glutamyl-tRNA(Glu) + NADPH + H+ <=> (S)-4-Amino-5-oxopentanoate + tRNA(Glu) + NADP+ (R04109, EC 1.2.1.70). Catalysed by glutamyl-tRNA reductase: CP981_18135.
Step 2: (S)-4-Amino-5-oxopentanoate <=> 5-Aminolevulinate. 5-Aminolevulinate <=> (S)-4-Amino-5-oxopentanoate (R02272, EC 5.4.3.8). Catalysed by glutamate-1-semialdehyde 2,1-aminomutase: hemL (CP981_18010).
Step 3: 5-Aminolevulinate <=> Porphobilinogen. 2 5-Aminolevulinate <=> Porphobilinogen + 2 H2O (R00036, EC 4.2.1.24). Catalysed by porphobilinogen synthase: hemB (CP981_18120).
Step 4: Porphobilinogen <=> Hydroxymethylbilane. 4 Porphobilinogen + H2O <=> Hydroxymethylbilane + 4 Ammonia (R00084, EC 2.5.1.61). Catalysed by hydroxymethylbilane synthase: hemC (CP981_01000), CP981_18130.
Step 5: Hydroxymethylbilane <=> Uroporphyrinogen III. Hydroxymethylbilane <=> Uroporphyrinogen III + H2O (R03165, EC 4.2.1.75). Catalysed by uroporphyrinogen-III synthase: CP981_15020; uroporphyrinogen III methyltransferase / synthase: CP981_18125.
Step 6: Uroporphyrinogen III <=> Coproporphyrinogen III. Uroporphyrinogen III <=> Coproporphyrinogen III + 4 CO2 (R03197, EC 4.1.1.37). Catalysed by uroporphyrinogen decarboxylase: hemE (CP981_29660).
Step 7: Coproporphyrinogen III <=> Coproporphyrin III. Coproporphyrinogen III + 3 Oxygen <=> Coproporphyrin III + 3 Hydrogen peroxide (R04178, EC 1.3.3.15). Catalysed by protoporphyrinogen/coproporphyrinogen III oxidase: hemG (CP981_29680).
Step 8: Coproporphyrin III <=> Fe-coproporphyrin III. Fe-coproporphyrin III + 2 H+ <=> Coproporphyrin III + Fe2+ (R11329, EC 4.99.1.9). Catalysed by protoporphyrin/coproporphyrin ferrochelatase: CP981_28925.
Step 9: Fe-coproporphyrin III <=> Heme. Fe-coproporphyrin III + 2 Hydrogen peroxide <=> Heme + 2 CO2 + 4 H2O (R11522, EC 1.3.98.5). Catalysed by hydrogen peroxide-dependent heme synthase: CP981_29685.

Deoxyribonucleotide biosynthesis, ADP/GDP/CDP/UDP => dATP/dGTP/dCTP/dUTP (module M00053, complete in this genome):
Step 1: ADP <=> dADP. dADP + Thioredoxin disulfide + H2O <=> Thioredoxin + ADP (R02017, EC 1.17.4.1). Catalysed by ribonucleoside-diphosphate reductase alpha chain: CP981_25985, CP981_28670; ribonucleoside-diphosphate reductase beta chain: CP981_25980.
Step 2: dADP <=> dATP. ATP + dADP <=> ADP + dATP (R01137, EC 2.7.4.6). Catalysed by nucleoside-diphosphate kinase: CP981_13385.
Step 3: New starting compound: GDP <=> dGDP. dGDP + Thioredoxin disulfide + H2O <=> GDP + Thioredoxin (R02019, EC 1.17.4.1). Catalysed by ribonucleoside-diphosphate reductase alpha chain: CP981_25985, CP981_28670; ribonucleoside-diphosphate reductase beta chain: CP981_25980.
Step 4: dGDP <=> dGTP. ATP + dGDP <=> ADP + dGTP (R01857, EC 2.7.4.6). Catalysed by nucleoside-diphosphate kinase: CP981_13385.
Step 5: New starting compound: CDP <=> dCDP. dCDP + Thioredoxin disulfide + H2O <=> Thioredoxin + CDP (R02024, EC 1.17.4.1). Catalysed by ribonucleoside-diphosphate reductase alpha chain: CP981_25985, CP981_28670; ribonucleoside-diphosphate reductase beta chain: CP981_25980.
Step 6: dCDP <=> dCTP. ATP + dCDP <=> ADP + dCTP (R02326, EC 2.7.4.6). Catalysed by nucleoside-diphosphate kinase: CP981_13385.
Step 7: New starting compound: UDP <=> dUDP. dUDP + Thioredoxin disulfide + H2O <=> Thioredoxin + UDP (R02018, EC 1.17.4.1). Catalysed by ribonucleoside-diphosphate reductase alpha chain: CP981_25985, CP981_28670; ribonucleoside-diphosphate reductase beta chain: CP981_25980.
Step 8: dUDP <=> dUTP. ATP + dUDP <=> ADP + dUTP (R02331, EC 2.7.4.6). Catalysed by nucleoside-diphosphate kinase: CP981_13385.

NAD biosynthesis, aspartate => quinolinate => NAD (module M00115, complete in this genome):
Step 1: L-Aspartate <=> Iminoaspartate. L-Aspartate + Oxygen <=> Iminoaspartate + Hydrogen peroxide (R00481, EC 1.4.3.16). Catalysed by L-aspartate oxidase: CP981_22135. Alternatively: L-Aspartate + NAD+ <=> Iminoaspartate + NADH + H+ (R07410, EC 1.4.1.21). Catalysed by aspartate dehydrogenase: CP981_04330. Alternatively: L-Aspartate + NADP+ <=> Iminoaspartate + NADPH + H+ (R07407, EC 1.4.1.21). Catalysed by aspartate dehydrogenase: CP981_04330.
Step 2: Iminoaspartate <=> Quinolinate. Quinolinate + 2 H2O + Orthophosphate <=> Iminoaspartate + Glycerone phosphate (R04292, EC 2.5.1.72). Catalysed by quinolinate synthase: nadA (CP981_10705).
Step 3: Quinolinate <=> Nicotinate D-ribonucleotide. Nicotinate D-ribonucleotide + Diphosphate + CO2 <=> Quinolinate + 5-Phospho-alpha-D-ribose 1-diphosphate (R03348, EC 2.4.2.19). Catalysed by nicotinate-nucleotide pyrophosphorylase (carboxylating): CP981_22140.
Step 4: Nicotinate D-ribonucleotide <=> Deamino-NAD+. ATP + Nicotinate D-ribonucleotide <=> Diphosphate + Deamino-NAD+ (R03005, EC 2.7.7.18). Catalysed by nicotinate-nucleotide adenylyltransferase: CP981_13270.
Step 5: Deamino-NAD+ <=> NAD+. ATP + Deamino-NAD+ + Ammonia <=> AMP + Diphosphate + NAD+ (R00189, EC 6.3.1.5). Catalysed by NAD+ synthase: CP981_27090. Alternatively: ATP + Deamino-NAD+ + L-Glutamine + H2O <=> AMP + Diphosphate + NAD+ + L-Glutamate (R00257, EC 6.3.5.1). Catalysed by NAD+ synthase (glutamine-hydrolysing): CP981_11275.

Siroheme biosynthesis, glutamyl-tRNA => siroheme (module M00846, complete in this genome):
Step 1: L-Glutamyl-tRNA(Glu) <=> (S)-4-Amino-5-oxopentanoate. Reaction R04109 (CP981_18135), as in step 1 of module M00926.
Step 2: (S)-4-Amino-5-oxopentanoate <=> 5-Aminolevulinate. Reaction R02272 (hemL), as in step 2 of module M00926.
Step 3: 5-Aminolevulinate <=> Porphobilinogen. Reaction R00036 (hemB), as in step 3 of module M00926.
Step 4: Porphobilinogen <=> Hydroxymethylbilane. Reaction R00084 (hemC, CP981_18130), as in step 4 of module M00926.
Step 5: Hydroxymethylbilane <=> Uroporphyrinogen III. Reaction R03165 (CP981_15020, CP981_18125), as in step 5 of module M00926.
Step 6: Uroporphyrinogen III <=> Precorrin 2. 2 S-Adenosyl-L-methionine + Uroporphyrinogen III <=> 2 S-Adenosyl-L-homocysteine + Precorrin 2 (R03194, EC 2.1.1.107). Catalysed by uroporphyrin-III C-methyltransferase / precorrin-2 dehydrogenase / sirohydrochlorin ferrochelatase: cobA (CP981_07440); uroporphyrinogen III methyltransferase / synthase: CP981_18125.
Step 7: Precorrin 2 <=> Sirohydrochlorin. Precorrin 2 + NAD+ <=> Sirohydrochlorin + NADH + H+ (R03947, EC 1.3.1.76). Catalysed by uroporphyrin-III C-methyltransferase / precorrin-2 dehydrogenase / sirohydrochlorin ferrochelatase: cobA.
Step 8: Sirohydrochlorin <=> Siroheme. Siroheme + 2 H+ <=> Fe2+ + Sirohydrochlorin (R02864, EC 4.99.1.4). Catalysed by uroporphyrin-III C-methyltransferase / precorrin-2 dehydrogenase / sirohydrochlorin ferrochelatase: cobA.

Citrate cycle, first carbon oxidation, oxaloacetate => 2-oxoglutarate (module M00010, complete in this genome):
Step 1: Oxaloacetate + Acetyl-CoA <=> Citrate. Citrate + CoA <=> Acetyl-CoA + H2O + Oxaloacetate (R00351, EC 2.3.3.1). Catalysed by citrate synthase: CP981_14075, CP981_23560, CP981_28825, CP981_28830.
Step 2: Citrate <=> Isocitrate. Citrate <=> cis-Aconitate + H2O (R01325, EC 4.2.1.3). Catalysed by aconitate hydratase: CP981_01310, acnA (CP981_29560). Then: Isocitrate <=> cis-Aconitate + H2O (R01900, EC 4.2.1.3). Catalysed by aconitate hydratase: CP981_01310, acnA. Alternatively: Citrate <=> Isocitrate (R01324, EC 4.2.1.3). Catalysed by aconitate hydratase: CP981_01310, acnA.
Step 3: Isocitrate <=> 2-Oxoglutarate. Isocitrate + NADP+ <=> Oxalosuccinate + NADPH + H+ (R01899, EC 1.1.1.42). Catalysed by isocitrate dehydrogenase: CP981_06100. Then: Oxalosuccinate <=> 2-Oxoglutarate + CO2 (R00268, EC 1.1.1.42). Catalysed by isocitrate dehydrogenase: CP981_06100. Alternatively: Isocitrate + NADP+ <=> 2-Oxoglutarate + CO2 + NADPH + H+ (R00267, EC 1.1.1.42). Catalysed by isocitrate dehydrogenase: CP981_06100.

Purine degradation, xanthine => urea (module M00546, complete in this genome):
Step 1: Xanthine <=> Urate. Xanthine + NAD+ + H2O <=> Urate + NADH + H+ (R02103, EC 1.17.1.4). Catalysed by xanthine dehydrogenase YagR molybdenum-binding subunit: CP981_30300, CP981_33900, CP981_36360; xanthine dehydrogenase YagS FAD-binding subunit: CP981_30295, CP981_33895, CP981_36355; xanthine dehydrogenase YagT iron-sulfur-binding subunit: CP981_30290.
Step 2: Urate <=> 5-Hydroxyisourate. Urate + Oxygen + H2O <=> 5-Hydroxyisourate + Hydrogen peroxide (R02106, EC 1.7.3.3). Catalysed by urate oxidase: pucL (CP981_30710). Alternatively: Urate + NADH + H+ + Oxygen <=> 5-Hydroxyisourate + NAD+ + H2O (R09514, EC 1.14.13.113). Catalysed by FAD-dependent urate hydroxylase: CP981_17740.
Step 3: 5-Hydroxyisourate <=> 5-Hydroxy-2-oxo-4-ureido-2,5-dihydro-1H-imidazole-5-carboxylate. 5-Hydroxyisourate + H2O <=> 5-Hydroxy-2-oxo-4-ureido-2,5-dihydro-1H-imidazole-5-carboxylate (R06601, EC 3.5.2.17). Catalysed by 5-hydroxyisourate hydrolase: CP981_30705.
Step 4: 5-Hydroxy-2-oxo-4-ureido-2,5-dihydro-1H-imidazole-5-carboxylate <=> (S)-Allantoin. 5-Hydroxy-2-oxo-4-ureido-2,5-dihydro-1H-imidazole-5-carboxylate <=> (S)-Allantoin + CO2 (R06604, EC 4.1.1.97). Catalysed by 2-oxo-4-hydroxy-4-carboxy-5-ureidoimidazoline decarboxylase: CP981_24250, uraD (CP981_30700).
Step 5: (S)-Allantoin <=> Allantoate. (S)-Allantoin + H2O <=> Allantoate (R02425, EC 3.5.2.5). Catalysed by allantoinase: allB (CP981_30810).
Step 6: Allantoate <=> Urea. Allantoate + H2O <=> (S)-Ureidoglycolate + Urea (R02422, EC 3.5.3.4). Catalysed by allantoicase: alc (CP981_13545).

Pyrimidine deoxyribonucleotide biosynthesis, UDP => dTTP (module M00938, complete in this genome):
Step 1: UDP <=> dUDP. Reaction R02018 (CP981_25985, CP981_28670, CP981_25980), as in step 7 of module M00053.
Step 2: dUDP <=> dUTP. Reaction R02331 (CP981_13385), as in step 8 of module M00053.
Step 3: dUTP <=> dUMP. dUTP + H2O <=> dUMP + Diphosphate (R02100, EC 3.6.1.23). Catalysed by dUTP diphosphatase: CP981_28965.
Step 4: dUMP <=> dTMP. dUMP + 5,10-Methylenetetrahydrofolate <=> Dihydrofolate + dTMP (R02101, EC 2.1.1.45). Catalysed by thymidylate synthase: CP981_06775. Alternatively: 5,10-Methylenetetrahydrofolate + dUMP + NADPH + H+ <=> Tetrahydrofolate + dTMP + NADP+ (R06613, EC 2.1.1.148). Catalysed by thymidylate synthase (FAD): CP981_28365.
Step 5: dTMP <=> dTDP. ATP + dTMP <=> ADP + dTDP (R02094, EC 2.7.4.9). Catalysed by dTMP kinase: CP981_21505.
Step 6: dTDP <=> dTTP. ATP + dTDP <=> ADP + dTTP (R02093, EC 2.7.4.6). Catalysed by nucleoside-diphosphate kinase: CP981_13385.

UDP-MurNAc biosynthesis, Fru-6P => UDP-MurNAc (module M00995, complete in this genome):
Step 1: D-Fructose 6-phosphate <=> D-Glucosamine 6-phosphate. L-Glutamine + D-Fructose 6-phosphate <=> L-Glutamate + D-Glucosamine 6-phosphate (R00768, EC 2.6.1.16). Catalysed by glutamine---fructose-6-phosphate transaminase (isomerizing): glmS (CP981_14295), glmS (CP981_17155).
Step 2: D-Glucosamine 6-phosphate <=> alpha-D-Glucosamine 1-phosphate. alpha-D-Glucosamine 1-phosphate <=> D-Glucosamine 6-phosphate (R02060, EC 5.4.2.10). Catalysed by phosphoglucosamine mutase: CP981_17190.
Step 3: alpha-D-Glucosamine 1-phosphate <=> N-Acetyl-alpha-D-glucosamine 1-phosphate. Acetyl-CoA + alpha-D-Glucosamine 1-phosphate <=> CoA + N-Acetyl-alpha-D-glucosamine 1-phosphate (R05332, EC 2.3.1.157). Catalysed by bifunctional UDP-N-acetylglucosamine pyrophosphorylase / glucosamine-1-phosphate N-acetyltransferase: glmU (CP981_15860).
Step 4: N-Acetyl-alpha-D-glucosamine 1-phosphate <=> UDP-N-acetyl-alpha-D-glucosamine. UTP + N-Acetyl-alpha-D-glucosamine 1-phosphate <=> Diphosphate + UDP-N-acetyl-alpha-D-glucosamine (R00416, EC 2.7.7.23). Catalysed by bifunctional UDP-N-acetylglucosamine pyrophosphorylase / glucosamine-1-phosphate N-acetyltransferase: glmU.
Step 5: UDP-N-acetyl-alpha-D-glucosamine <=> UDP-N-acetyl-3-(1-carboxyvinyl)-D-glucosamine. Phosphoenolpyruvate + UDP-N-acetyl-alpha-D-glucosamine <=> UDP-N-acetyl-3-(1-carboxyvinyl)-D-glucosamine + Orthophosphate (R00660, EC 2.5.1.7). Catalysed by UDP-N-acetylglucosamine 1-carboxyvinyltransferase: CP981_06605, murA (CP981_14975), CP981_29520.
Step 6: UDP-N-acetyl-3-(1-carboxyvinyl)-D-glucosamine <=> UDP-N-acetylmuramate. UDP-N-acetylmuramate + NAD+ <=> UDP-N-acetyl-3-(1-carboxyvinyl)-D-glucosamine + NADH + H+ (R03191, EC 1.3.1.98). Catalysed by UDP-N-acetylmuramate dehydrogenase: CP981_17465, CP981_33930. Alternatively: UDP-N-acetylmuramate + NADP+ <=> UDP-N-acetyl-3-(1-carboxyvinyl)-D-glucosamine + NADPH + H+ (R03192, EC 1.3.1.98). Catalysed by UDP-N-acetylmuramate dehydrogenase: CP981_17465, CP981_33930.

Citrate cycle, second carbon oxidation, 2-oxoglutarate => oxaloacetate (module M00011, complete in this genome):
Step 1: 2-Oxoglutarate + Enzyme N6-(lipoyl)lysine => [Dihydrolipoyllysine-residue succinyltransferase] S-succinyldihydrolipoyllysine. 2-Oxoglutarate + Thiamin diphosphate <=> 3-Carboxy-1-hydroxypropyl-ThPP + CO2 (R00621, EC 1.2.4.2). Catalysed by multifunctional 2-oxoglutarate metabolism enzyme: CP981_26365. Then: 3-Carboxy-1-hydroxypropyl-ThPP + Enzyme N6-(lipoyl)lysine <=> [Dihydrolipoyllysine-residue succinyltransferase] S-succinyldihydrolipoyllysine + Thiamin diphosphate (R03316, EC 1.2.4.2). Catalysed by multifunctional 2-oxoglutarate metabolism enzyme: CP981_26365. Alternatively: 2-Oxoglutarate + Enzyme N6-(lipoyl)lysine <=> [Dihydrolipoyllysine-residue succinyltransferase] S-succinyldihydrolipoyllysine + CO2 (R01700, EC 1.2.4.2). Catalysed by multifunctional 2-oxoglutarate metabolism enzyme: CP981_26365.
Step 2: [Dihydrolipoyllysine-residue succinyltransferase] S-succinyldihydrolipoyllysine => Succinyl-CoA + Enzyme N6-(dihydrolipoyl)lysine. Succinyl-CoA + Enzyme N6-(dihydrolipoyl)lysine <=> CoA + [Dihydrolipoyllysine-residue succinyltransferase] S-succinyldihydrolipoyllysine (R02570, EC 2.3.1.61). Catalysed by multifunctional 2-oxoglutarate metabolism enzyme: CP981_26365.
Step 3: Enzyme N6-(dihydrolipoyl)lysine <=> Enzyme N6-(lipoyl)lysine. Enzyme N6-(dihydrolipoyl)lysine + NAD+ <=> Enzyme N6-(lipoyl)lysine + NADH + H+ (R07618, EC 1.8.1.4). Catalysed by dihydrolipoyl dehydrogenase: lpdA (CP981_10795), lpdA (CP981_29865).
Alternative to steps 1-2: 2-Oxoglutarate <=> Succinyl-CoA. 2 Reduced ferredoxin + Succinyl-CoA + CO2 + 2 H+ <=> 2 Oxidized ferredoxin + 2-Oxoglutarate + CoA (R01197, EC 1.2.7.11, 1.2.7.3). Catalysed by 2-oxoglutarate/2-oxoacid ferredoxin oxidoreductase subunit alpha: CP981_17700; 2-oxoglutarate/2-oxoacid ferredoxin oxidoreductase subunit beta: CP981_17705.
Step 4: Succinyl-CoA <=> Succinate. ATP + Succinate + CoA <=> ADP + Orthophosphate + Succinyl-CoA (R00405, EC 6.2.1.5). Catalysed by succinyl-CoA synthetase alpha subunit: sucD (CP981_23860); succinyl-CoA synthetase beta subunit: CP981_23855.
Step 5: Succinate <=> Fumarate. Quinone + Succinate <=> Hydroquinone + Fumarate (R02164, EC 1.3.5.1). Catalysed by succinate dehydrogenase flavoprotein subunit: CP981_10125, CP981_24235, CP981_25355; succinate dehydrogenase iron-sulfur subunit: CP981_10130, CP981_24230, CP981_25350.
Step 6: Fumarate <=> (S)-Malate. (S)-Malate <=> Fumarate + H2O (R01082, EC 4.2.1.2). Catalysed by fumarate hydratase, class I: CP981_25125; fumarate hydratase, class II: CP981_25105.
Step 7: (S)-Malate <=> Oxaloacetate. (S)-Malate + NAD+ <=> Oxaloacetate + NADH + H+ (R00342, EC 1.1.1.37). Catalysed by malate dehydrogenase: CP981_23930.

Threonine biosynthesis, aspartate => homoserine => threonine (module M00018, complete in this genome):
Step 1: L-Aspartate <=> 4-Phospho-L-aspartate. Reaction R00480 (CP981_21080), as in step 1 of module M00016.
Step 2: 4-Phospho-L-aspartate <=> L-Aspartate 4-semialdehyde. Reaction R02291 (CP981_13530, CP981_21085), as in step 2 of module M00016.
Step 3: L-Aspartate 4-semialdehyde <=> L-Homoserine. L-Homoserine + NAD+ <=> L-Aspartate 4-semialdehyde + NADH + H+ (R01773, EC 1.1.1.3). Catalysed by homoserine dehydrogenase: CP981_26550. Alternatively: L-Homoserine + NADP+ <=> L-Aspartate 4-semialdehyde + NADPH + H+ (R01775, EC 1.1.1.3). Catalysed by homoserine dehydrogenase: CP981_26550.
Step 4: L-Homoserine <=> O-Phospho-L-homoserine. ATP + L-Homoserine <=> ADP + O-Phospho-L-homoserine (R01771, EC 2.7.1.39). Catalysed by homoserine kinase: CP981_26560.
Step 5: O-Phospho-L-homoserine <=> L-Threonine. O-Phospho-L-homoserine + H2O <=> L-Threonine + Orthophosphate (R01466, EC 4.2.3.1). Catalysed by threonine synthase: CP981_23130, CP981_26555.

Lycopene biosynthesis, geranylgeranyl-PP => lycopene (module M00097, complete in this genome):
Step 1: Geranylgeranyl diphosphate <=> Prephytoene diphosphate. 2 Geranylgeranyl diphosphate <=> Diphosphate + Prephytoene diphosphate (R02065, EC 2.5.1.32). Catalysed by 15-cis-phytoene synthase: CP981_03740, hpnD (CP981_32430), CP981_36285.
Step 2: Prephytoene diphosphate <=> 15-cis-Phytoene. Prephytoene diphosphate <=> Diphosphate + 15-cis-Phytoene (R04218, EC 2.5.1.32). Catalysed by 15-cis-phytoene synthase: CP981_03740, hpnD, CP981_36285.
Step 3: 15-cis-Phytoene <=> 15,9'-dicis-Phytofluene. Reaction R09653.
Step 4: 15,9'-dicis-Phytofluene <=> 9,15,9'-tricis-zeta-Carotene. Reaction R09654.
Step 5: 9,15,9'-tricis-zeta-Carotene <=> 9,9'-dicis-zeta-Carotene. Reaction R09655.
Step 6: 9,9'-dicis-zeta-Carotene <=> 7,9,9'-tricis-Neurosporene. Reaction R09656.
Step 7: 7,9,9'-tricis-Neurosporene <=> 7,9,7',9'-tetracis-Lycopene. Reaction R09658.
Step 8: 7,9,7',9'-tetracis-Lycopene <=> Lycopene. Reaction R07512.
Step 9: From the product of step 2: 15-cis-Phytoene <=> all-trans-Phytofluene. 15-cis-Phytoene + Acceptor <=> all-trans-Phytofluene + Reduced acceptor (R09692, EC 1.3.99.28, 1.3.99.29, 1.3.99.31). Catalysed by phytoene desaturase: crtI (CP981_36280).
Step 10: all-trans-Phytofluene <=> all-trans-zeta-Carotene. all-trans-Phytofluene + Acceptor <=> all-trans-zeta-Carotene + Reduced acceptor (R04787, EC 1.3.99.28, 1.3.99.29, 1.3.99.31). Catalysed by phytoene desaturase: crtI.
Step 11: all-trans-zeta-Carotene <=> all-trans-Neurosporene. all-trans-zeta-Carotene + Reduced acceptor + Oxygen <=> all-trans-Neurosporene + 2 H2O + Acceptor (R04798, EC 1.3.99.26, 1.3.99.28, 1.3.99.31). Catalysed by phytoene desaturase: crtI.
Step 12: all-trans-Neurosporene <=> Lycopene. all-trans-Neurosporene + Reduced acceptor + Oxygen <=> Lycopene + Acceptor + 2 H2O (R04800, EC 1.3.99.26, 1.3.99.31). Catalysed by phytoene desaturase: crtI.

Adenine ribonucleotide degradation, AMP => Urate (module M00958, complete in this genome):
Step 1: AMP <=> IMP. Reaction R00181.
Step 2: IMP <=> Inosine. IMP + H2O <=> Inosine + Orthophosphate (R01126, EC 3.1.3.5). Catalysed by 5'-nucleotidase: CP981_07505, CP981_22795; 5'-nucleotidase: CP981_14530.
Step 3: From the substrate of step 1: AMP <=> Adenosine. AMP + H2O <=> Adenosine + Orthophosphate (R00183, EC 3.1.3.5). Catalysed by 5'-nucleotidase: CP981_07505, CP981_22795; 5'-nucleotidase: CP981_14530.
Step 4: Adenosine <=> Inosine. Adenosine + H2O <=> Inosine + Ammonia (R01560, EC 3.5.4.4). Catalysed by adenosine deaminase: CP981_17460, CP981_24475; purine-nucleoside/S-methyl-5'-thioadenosine phosphorylase / adenosine deaminase: pgeF (CP981_10310).
Step 5: Inosine <=> Hypoxanthine. Inosine + Orthophosphate <=> Hypoxanthine + alpha-D-Ribose 1-phosphate (R01863, EC 2.4.2.1). Catalysed by purine-nucleoside phosphorylase: CP981_24555; purine-nucleoside/S-methyl-5'-thioadenosine phosphorylase / adenosine deaminase: pgeF.
Step 6: Hypoxanthine <=> Xanthine. Hypoxanthine + NAD+ + H2O <=> Xanthine + NADH + H+ (R01768, EC 1.17.1.4). Catalysed by xanthine dehydrogenase YagR molybdenum-binding subunit: CP981_30300, CP981_33900, CP981_36360; xanthine dehydrogenase YagS FAD-binding subunit: CP981_30295, CP981_33895, CP981_36355; xanthine dehydrogenase YagT iron-sulfur-binding subunit: CP981_30290.
Step 7: Xanthine <=> Urate. Reaction R02103 (CP981_30300, CP981_33900, CP981_36360, CP981_30295, CP981_33895, CP981_36355, CP981_30290), as in step 1 of module M00546.

Menaquinone biosynthesis, futalosine pathway (module M00930, complete in this genome):
Step 1: Chorismate <=> 3-[(1-Carboxyvinyl)oxy]benzoate. Chorismate <=> 3-[(1-Carboxyvinyl)oxy]benzoate + H2O (R10666, EC 4.2.1.151). Catalysed by chorismate dehydratase: CP981_17880.
Step 2: 3-[(1-Carboxyvinyl)oxy]benzoate <=> 6-Amino-6-deoxyfutalosine. S-Adenosyl-L-methionine + 3-[(1-Carboxyvinyl)oxy]benzoate + H2O <=> 6-Amino-6-deoxyfutalosine + L-Methionine + HCO3- (R10667, EC 2.5.1.120). Catalysed by aminodeoxyfutalosine synthase: mqnE (CP981_17925).
Step 3: 6-Amino-6-deoxyfutalosine <=> Futalosine. 6-Amino-6-deoxyfutalosine + H2O <=> Futalosine + Ammonia (R10695, EC 3.5.4.40). Catalysed by aminodeoxyfutalosine deaminase: CP981_28060.
Step 4: Futalosine <=> Dehypoxanthine futalosine. Futalosine + H2O <=> Dehypoxanthine futalosine + Hypoxanthine (R08587, EC 3.2.2.26). Catalysed by futalosine hydrolase: CP981_23285.
Step 5: Dehypoxanthine futalosine <=> Cyclic dehypoxanthine futalosine. Dehypoxanthine futalosine + S-Adenosyl-L-methionine <=> Cyclic dehypoxanthine futalosine + 5'-Deoxyadenosine + L-Methionine (R08588, EC 1.21.98.1). Catalysed by cyclic dehypoxanthinyl futalosine synthase: mqnC (CP981_17870).
Step 6: Cyclic dehypoxanthine futalosine <=> 1,4-Dihydroxy-6-naphthoate. Cyclic dehypoxanthine futalosine <=> 1,4-Dihydroxy-6-naphthoate + Glycerone (R08589, EC 4.1.99.29). Catalysed by 5,8-dihydroxy-2-naphthoate synthase: CP981_23280.

Ornithine-ammonia cycle (module M00978, complete in this genome):
Step 1: Ammonia <=> L-Glutamine. ATP + L-Glutamate + Ammonia <=> ADP + Orthophosphate + L-Glutamine (R00253, EC 6.3.1.2). Catalysed by glutamine synthetase: CP981_07795, glnA (CP981_10875), CP981_10935, glnA (CP981_11265), CP981_30755, CP981_32660.
Step 2: L-Glutamine <=> Carbamoyl phosphate. 2 ATP + L-Glutamine + HCO3- + H2O <=> 2 ADP + Orthophosphate + L-Glutamate + Carbamoyl phosphate (R00575, EC 6.3.5.5). Catalysed by carbamoyl-phosphate synthase large subunit: CP981_07055; carbamoyl-phosphate synthase small subunit: CP981_07060.
Step 3: Carbamoyl phosphate <=> L-Citrulline. Carbamoyl phosphate + L-Ornithine <=> Orthophosphate + L-Citrulline (R01398, EC 2.1.3.3). Catalysed by ornithine carbamoyltransferase: argF (CP981_29440).
Step 4: L-Citrulline <=> N-(L-Arginino)succinate. ATP + L-Citrulline + L-Aspartate <=> AMP + Diphosphate + N-(L-Arginino)succinate (R01954, EC 6.3.4.5). Catalysed by argininosuccinate synthase: CP981_07525.
Step 5: N-(L-Arginino)succinate <=> L-Arginine. N-(L-Arginino)succinate <=> Fumarate + L-Arginine (R01086, EC 4.3.2.1). Catalysed by argininosuccinate lyase: argH (CP981_07520).
Step 6: L-Arginine <=> CO2 + Ammonia. L-Arginine + 2 H2O <=> L-Ornithine + CO2 + 2 Ammonia (R13308, EC 3.5.3.27). Catalysed by arginine dihydrolase: CP981_11435, CP981_20840.

Ornithine biosynthesis, glutamate => ornithine (module M00028, complete in this genome):
Step 1: L-Glutamate <=> N-Acetyl-L-glutamate. Acetyl-CoA + L-Glutamate <=> CoA + N-Acetyl-L-glutamate (R00259, EC 2.3.1.1). Catalysed by amino-acid N-acetyltransferase: CP981_22165; glutamate N-acetyltransferase / amino-acid N-acetyltransferase: argJ (CP981_07565); N-acetylglutamate synthase: CP981_25485.
Step 2: N-Acetyl-L-glutamate <=> N-Acetyl-L-glutamate 5-phosphate. ATP + N-Acetyl-L-glutamate <=> ADP + N-Acetyl-L-glutamate 5-phosphate (R02649, EC 2.7.2.8). Catalysed by acetylglutamate kinase: argB (CP981_07560).
Step 3: N-Acetyl-L-glutamate 5-phosphate <=> N-Acetyl-L-glutamate 5-semialdehyde. N-Acetyl-L-glutamate 5-semialdehyde + Orthophosphate + NADP+ <=> N-Acetyl-L-glutamate 5-phosphate + NADPH + H+ (R03443, EC 1.2.1.38). Catalysed by N-acetyl-gamma-glutamyl-phosphate reductase: CP981_07570.
Step 4: N-Acetyl-L-glutamate 5-semialdehyde <=> N-Acetylornithine. N-Acetylornithine + 2-Oxoglutarate <=> N-Acetyl-L-glutamate 5-semialdehyde + L-Glutamate (R02283, EC 2.6.1.11). Catalysed by acetylornithine/N-succinyldiaminopimelate aminotransferase: CP981_07555.
Step 5: N-Acetylornithine <=> L-Ornithine. N-Acetylornithine + L-Glutamate <=> L-Ornithine + N-Acetyl-L-glutamate (R02282, EC 2.3.1.35). Catalysed by glutamate N-acetyltransferase / amino-acid N-acetyltransferase: argJ.

Guanine ribonucleotide biosynthesis, IMP => GDP,GTP (module M00050, complete in this genome):
Step 1: IMP <=> Xanthosine 5'-phosphate. IMP + NAD+ + H2O <=> Xanthosine 5'-phosphate + NADH + H+ (R01130, EC 1.1.1.205). Catalysed by IMP dehydrogenase: CP981_17030, guaB (CP981_17035).
Step 2: Xanthosine 5'-phosphate <=> GMP. ATP + Xanthosine 5'-phosphate + Ammonia <=> AMP + Diphosphate + GMP (R01230, EC 6.3.5.2). Catalysed by GMP synthase (glutamine-hydrolysing): CP981_23690. Alternatively: ATP + Xanthosine 5'-phosphate + L-Glutamine + H2O <=> AMP + Diphosphate + GMP + L-Glutamate (R01231, EC 6.3.5.2). Catalysed by GMP synthase (glutamine-hydrolysing): CP981_23690.
Step 3: GMP <=> GDP. ATP + GMP <=> ADP + GDP (R00332, EC 2.7.4.8). Catalysed by guanylate kinase: CP981_07035.
Step 4: GDP <=> GTP. ATP + GDP <=> ADP + GTP (R00330, EC 2.7.4.6). Catalysed by nucleoside-diphosphate kinase: CP981_13385.

Pyrimidine ribonucleotide biosynthesis, UMP => UDP/UTP,CDP/CTP (module M00052, complete in this genome):
Step 1: UMP <=> UDP. ATP + UMP <=> ADP + UDP (R00158, EC 2.7.4.22). Catalysed by uridylate kinase: CP981_27950.
Step 2: UDP <=> UTP. ATP + UDP <=> ADP + UTP (R00156, EC 2.7.4.6). Catalysed by nucleoside-diphosphate kinase: CP981_13385.
Step 3: UTP <=> CTP. ATP + UTP + Ammonia <=> ADP + Orthophosphate + CTP (R00571, EC 6.3.4.2). Catalysed by CTP synthase: CP981_08790. Alternatively: ATP + UTP + L-Glutamine + H2O <=> ADP + Orthophosphate + CTP + L-Glutamate (R00573, EC 6.3.4.2). Catalysed by CTP synthase: CP981_08790.
Step 4: CTP <=> CDP. ATP + CDP <=> ADP + CTP (R00570, EC 2.7.4.6). Catalysed by nucleoside-diphosphate kinase: CP981_13385.

Ectoine biosynthesis, aspartate => ectoine (module M00033, complete in this genome):
Step 1: L-Aspartate <=> 4-Phospho-L-aspartate. Reaction R00480 (CP981_21080), as in step 1 of module M00016.
Step 2: 4-Phospho-L-aspartate <=> L-Aspartate 4-semialdehyde. Reaction R02291 (CP981_13530, CP981_21085), as in step 2 of module M00016.
Step 3: L-Aspartate 4-semialdehyde <=> L-2,4-Diaminobutanoate. L-Glutamate + L-Aspartate 4-semialdehyde <=> 2-Oxoglutarate + L-2,4-Diaminobutanoate (R06977, EC 2.6.1.76). Catalysed by diaminobutyrate-2-oxoglutarate transaminase: ectB (CP981_09350), CP981_28635.
Step 4: L-2,4-Diaminobutanoate <=> N(gamma)-Acetyldiaminobutyrate. L-2,4-Diaminobutanoate + Acetyl-CoA <=> N(gamma)-Acetyldiaminobutyrate + CoA (R06978, EC 2.3.1.178). Catalysed by L-2,4-diaminobutyric acid acetyltransferase: ectA (CP981_09345).
Step 5: N(gamma)-Acetyldiaminobutyrate <=> Ectoine. N(gamma)-Acetyldiaminobutyrate <=> H2O + Ectoine (R06979, EC 4.2.1.108). Catalysed by L-ectoine synthase: CP981_09355.

Coenzyme A biosynthesis, pantothenate => CoA (module M00120, complete in this genome):
Step 1: Pantothenate <=> D-4'-Phosphopantothenate. ATP + Pantothenate <=> ADP + D-4'-Phosphopantothenate (R03018, EC 2.7.1.33). Catalysed by type I pantothenate kinase: CP981_17180; type III pantothenate kinase: CP981_22145.
Step 2: D-4'-Phosphopantothenate <=> (R)-4'-Phosphopantothenoyl-L-cysteine. CTP + D-4'-Phosphopantothenate + L-Cysteine <=> CMP + Diphosphate + (R)-4'-Phosphopantothenoyl-L-cysteine (R04231, EC 6.3.2.5). Catalysed by phosphopantothenoylcysteine decarboxylase / phosphopantothenate---cysteine ligase: coaBC (CP981_07025).
